chorismate biosynthesis from 3-dehydroquinate in an organism or community that the file does not name
Subsystem of B_thetaiotaomicron_VPI5482 (cumbof/muODE), a genome-scale metabolic model of an organism or community that the file does not name. It holds 3 reactions and 3 genes.

reaction | equation | compartment | EC | gene rule | PMID
ATP:shikimate 3-phosphotransferase | ATP + Shikimate => H+ + ADP + 3-phosphoshikimate | cytosol | 2.7.1.71 | NC_004663_1_3479 | -
Phosphoenolpyruvate:3-phosphoshikimate 5-O-(1-carboxyvinyl)-transferase | Phosphoenolpyruvate + 3-phosphoshikimate <=> Phosphate + 5-O--1-Carboxyvinyl-3-phosphoshikimate | cytosol | 2.5.1.19 | NC_004663_1_2244 | -
5-O-(1-Carboxyvinyl)-3-phosphoshikimate phosphate-lyase (chorismate-forming) | 5-O--1-Carboxyvinyl-3-phosphoshikimate => Phosphate + Chorismate | cytosol | 4.2.3.5 | NC_004663_1_2141 | -